A KEGG organism pathway
Organism: Pectobacterium atrosepticum SCRI1043 (Prokaryotes > Bacteria > Enterobacteria > Pectobacterium)
The steps and any description are KEGG's general ones. This genome's genes are matched to them by orthology.

Reaction sequence 1:
1. D-Fructose 6-phosphate => D-Glucosamine 6-phosphate. L-Glutamine + D-Fructose 6-phosphate <=> L-Glutamate + D-Glucosamine 6-phosphate (R00768, EC 2.6.1.16). Catalysed by glutamine---fructose-6-phosphate transaminase (isomerizing): glmS (ECA4508).
2. D-Glucosamine 6-phosphate <=> alpha-D-Glucosamine 1-phosphate. alpha-D-Glucosamine 1-phosphate <=> D-Glucosamine 6-phosphate (R02060, EC 5.4.2.10). Catalysed by phosphoglucosamine mutase: mrsA (ECA0700).
3. alpha-D-Glucosamine 1-phosphate => N-Acetyl-alpha-D-glucosamine 1-phosphate. Acetyl-CoA + alpha-D-Glucosamine 1-phosphate <=> CoA + N-Acetyl-alpha-D-glucosamine 1-phosphate (R05332, EC 2.3.1.157). Catalysed by bifunctional UDP-N-acetylglucosamine pyrophosphorylase / glucosamine-1-phosphate N-acetyltransferase: glmU (ECA4509).
4. N-Acetyl-alpha-D-glucosamine 1-phosphate => UDP-N-acetyl-alpha-D-glucosamine. UTP + N-Acetyl-alpha-D-glucosamine 1-phosphate <=> Diphosphate + UDP-N-acetyl-alpha-D-glucosamine (R00416, EC 2.7.7.23). Catalysed by bifunctional UDP-N-acetylglucosamine pyrophosphorylase / glucosamine-1-phosphate N-acetyltransferase: glmU.
5. UDP-N-acetyl-alpha-D-glucosamine => UDP-N-acetyl-3-(1-carboxyvinyl)-D-glucosamine. Phosphoenolpyruvate + UDP-N-acetyl-alpha-D-glucosamine <=> UDP-N-acetyl-3-(1-carboxyvinyl)-D-glucosamine + Orthophosphate (R00660, EC 2.5.1.7). Catalysed by UDP-N-acetylglucosamine 1-carboxyvinyltransferase: murA (ECA0301).
6. UDP-N-acetyl-3-(1-carboxyvinyl)-D-glucosamine => UDP-N-acetylmuramate. UDP-N-acetylmuramate + NAD+ <=> UDP-N-acetyl-3-(1-carboxyvinyl)-D-glucosamine + NADH + H+ (R03191, EC 1.3.1.98). Catalysed by UDP-N-acetylmuramate dehydrogenase: murB (ECA0213). Alternatively: UDP-N-acetylmuramate + NADP+ <=> UDP-N-acetyl-3-(1-carboxyvinyl)-D-glucosamine + NADPH + H+ (R03192, EC 1.3.1.98). Catalysed by UDP-N-acetylmuramate dehydrogenase: murB.

Reaction sequence 2:
1. alpha-D-Glucose => alpha-D-Glucose 6-phosphate. ATP + alpha-D-Glucose <=> ADP + alpha-D-Glucose 6-phosphate (R01786, EC 2.7.1.2). Catalysed by glucokinase: glk (ECA1401).
2. alpha-D-Glucose 6-phosphate <=> D-Glucose 1-phosphate. D-Glucose 1-phosphate <=> alpha-D-Glucose 6-phosphate (R00959, EC 5.4.2.2). Catalysed by phosphoglucomutase: pgm (ECA1336).
3. D-Glucose 1-phosphate <=> UDP-glucose. UTP + D-Glucose 1-phosphate <=> Diphosphate + UDP-glucose (R00289, EC 2.7.7.9). Catalysed by UTP--glucose-1-phosphate uridylyltransferase: galF (ECA1443), galU (ECA2329).

Reaction sequence 3:
1. D-Fructose 6-phosphate <=> D-Mannose 6-phosphate. D-Mannose 6-phosphate <=> D-Fructose 6-phosphate (R00772, EC 5.3.1.8). Catalysed by mannose-6-phosphate isomerase: manA (ECA2263).
2. D-Mannose 6-phosphate <=> D-Mannose 1-phosphate (R01818, EC 5.4.2.8). Catalysed by phosphomannomutase: rfbK (ECA1439).
3. D-Mannose 1-phosphate <=> GDP-mannose. GTP + D-Mannose 1-phosphate <=> Diphosphate + GDP-mannose (R00885, EC 2.7.7.13). Catalysed by mannose-1-phosphate guanylyltransferase: rfbM (ECA1438).

Reaction sequence 4:
1. alpha-D-Galactose => alpha-D-Galactose 1-phosphate. ATP + alpha-D-Galactose <=> ADP + alpha-D-Galactose 1-phosphate (R01092, EC 2.7.1.6). Catalysed by galactokinase: galK (ECA3170).
2. alpha-D-Galactose 1-phosphate <=> UDP-alpha-D-galactose. UDP-glucose + alpha-D-Galactose 1-phosphate <=> D-Glucose 1-phosphate + UDP-alpha-D-galactose (R00955, EC 2.7.7.12). Catalysed by UDPglucose--hexose-1-phosphate uridylyltransferase: galT (ECA3171).

Further reactions:
1,6-Anhydro-N-acetyl-beta-muramate => N-Acetylmuramic acid 6-phosphate. ATP + 1,6-Anhydro-N-acetyl-beta-muramate + H2O <=> ADP + N-Acetylmuramic acid 6-phosphate (R12755, EC 2.7.1.170). Catalysed by anhydro-N-acetylmuramic acid kinase: ECA1933.
UDP-glucose => UDP-glucuronate. UDP-glucose + H2O + 2 NAD+ <=> UDP-glucuronate + 2 NADH + 2 H+ (R00286, EC 1.1.1.22). Catalysed by UDPglucose 6-dehydrogenase: ugd (ECA3147).
N-Acetyl-D-glucosamine => N-Acetyl-D-glucosamine 6-phosphate. ATP + N-Acetyl-D-glucosamine <=> ADP + N-Acetyl-D-glucosamine 6-phosphate (R01201, EC 2.7.1.59). Catalysed by N-acetylglucosamine kinase: ECA1826.
UDP-glucose <=> UDP-alpha-D-galactose (R00291, EC 5.1.3.2). Catalysed by UDP-glucose 4-epimerase: galE (ECA1389).
D-Glucosamine 6-phosphate => D-Fructose 6-phosphate. D-Glucosamine 6-phosphate + H2O <=> D-Fructose 6-phosphate + Ammonia (R00765, EC 3.5.99.6). Catalysed by glucosamine-6-phosphate deaminase: nagB (ECA1326).
UDP-N-acetyl-alpha-D-glucosamine <=> UDP-N-acetyl-D-mannosamine (R00420, EC 5.1.3.14). Catalysed by UDP-N-acetylglucosamine 2-epimerase (non-hydrolysing): wecB (ECA4208).
N-Acetyl-D-glucosamine 6-phosphate => D-Glucosamine 6-phosphate. N-Acetyl-D-glucosamine 6-phosphate + H2O <=> D-Glucosamine 6-phosphate + Acetate (R02059, EC 3.5.1.25). Catalysed by N-acetylglucosamine-6-phosphate deacetylase: nagA (ECA1325).
N-Acetyl-D-glucosamine => N-Acetyl-D-glucosamine 6-phosphate. Protein N(pi)-phospho-L-histidine + N-Acetyl-D-glucosamine <=> Protein histidine + N-Acetyl-D-glucosamine 6-phosphate (R05199, EC 2.7.1.193). Catalysed by sugar PTS system EIIA component: crr (ECA0891); N-acetylglucosamine PTS system EIICBA or EIICB component: nagE (ECA1327).
D-Glucosamine => D-Glucosamine 6-phosphate. ATP + D-Glucosamine <=> ADP + D-Glucosamine 6-phosphate (R01961, EC 2.7.1.8). Catalysed by glucosamine kinase: ECA3753, ECA3752.
Chitobiose => N-Acetyl-D-glucosamine. Chitobiose + H2O <=> 2 N-Acetyl-D-glucosamine (R00022, EC 3.2.1.52). Catalysed by beta-N-acetylhexosaminidase: ECA4161, nagZ (ECA1813).
N-Acetylmuramic acid 6-phosphate <=> N-Acetyl-D-glucosamine 6-phosphate. (R)-Lactate + N-Acetyl-D-glucosamine 6-phosphate <=> N-Acetylmuramic acid 6-phosphate + H2O (R08555, EC 4.2.1.126). Catalysed by N-acetylmuramic acid 6-phosphate etherase: ECA3262.
N-Acetylmuramate => N-Acetylmuramic acid 6-phosphate. N-Acetylmuramate + Protein N(pi)-phospho-L-histidine <=> N-Acetylmuramic acid 6-phosphate + Protein histidine (R08559, EC 2.7.1.192). Catalysed by sugar PTS system EIIA component: crr.
alpha-D-Glucose 6-phosphate <=> beta-D-Fructose 6-phosphate (R02740, EC 5.3.1.9). Catalysed by glucose-6-phosphate isomerase: pgi (ECA3979).
alpha-D-Glucose 6-phosphate <=> D-Fructose 6-phosphate (R13199, EC 5.3.1.9). Catalysed by glucose-6-phosphate isomerase: pgi.
D-Glucose 1-phosphate <=> ADP-glucose. ATP + D-Glucose 1-phosphate <=> Diphosphate + ADP-glucose (R00948, EC 2.7.7.27). Catalysed by glucose-1-phosphate adenylyltransferase: glgC (ECA4149).
D-Glucose 1-phosphate <=> CDP-glucose. CTP + D-Glucose 1-phosphate <=> Diphosphate + CDP-glucose (R00956, EC 2.7.7.33). Catalysed by glucose-1-phosphate cytidylyltransferase: rfbF (ECA1422).
D-Mannose => D-Mannose 6-phosphate. Protein N(pi)-phospho-L-histidine + D-Mannose <=> Protein histidine + D-Mannose 6-phosphate (R02630, EC 2.7.1.191). Catalysed by mannose PTS system EIIAB component: manX (ECA2385); mannose PTS system EIIC component: manY (ECA2386); mannose PTS system EIID component: manZ (ECA2387).
D-Fructose => D-Fructose 6-phosphate. ATP + D-Fructose <=> ADP + D-Fructose 6-phosphate (R00760, EC 2.7.1.4). Catalysed by fructokinase: scrK (ECA0364), ECA1107.
D-Glucose => alpha-D-Glucose 6-phosphate. Protein N(pi)-phospho-L-histidine + D-Glucose <=> Protein histidine + alpha-D-Glucose 6-phosphate (R02738, EC 2.7.1.199). Catalysed by sugar PTS system EIIA component: crr; glucose PTS system EIICB or EIICBA component: ptsG (ECA1805); maltose/glucose PTS system EIICB component: ECA3225.

Other genes on the map:
wecC (ECA4207): UDP-N-acetyl-D-mannosamine dehydrogenase [K02472; EC 1.1.1.336]
ECA3144: probable formyl transferase [K10011; EC 2.1.2.13, 1.1.1.305]
ECA3146: putative lipopolysaccharide biosynthesis protein [K07806; EC 2.6.1.87]
ECA3145: probable glycosyl transferase [K10012; EC 2.4.2.53]
ECA3143: conserved hypothetical protein [K13014; EC 3.5.1.-]
rfbG (ECA1423): CDP-glucose 4,6-dehydratase [K01709; EC 4.2.1.45]
rfbH (ECA1424): CDP-4-keto-6-deoxy-D-glucose-3-dehydratase [K12452; EC 1.17.1.1]
rfbI (ECA1421): CDP-6-deoxy-L-threo-D-glycero-4-hexulose-3-dehydrase reductase [K00523; EC 1.17.1.1]

Compounds on the reference map, across all species:
UDP-glucose; D-Glucose; UDP-N-acetyl-alpha-D-glucosamine; UDP-alpha-D-galactose; D-Fructose 6-phosphate; D-Fructose; GDP-mannose; D-Glucose 1-phosphate; CMP-N-acetylneuraminate; N-Acetyl-D-glucosamine; D-Mannose; UDP-glucuronate; D-Xylose; UDP-D-xylose; D-Glucuronate; UDP-N-acetyl-D-galactosamine; D-Arabinose; L-Arabinose; alpha-D-Glucose; N-Acetylneuraminate; D-Mannose 6-phosphate; GDP-L-fucose; D-Glucosamine; D-Galacturonate; D-Glucosamine 6-phosphate; N-Acetyl-D-glucosamine 6-phosphate; GDP-glucose; alpha-D-Galactose 1-phosphate; Chitin; ADP-glucose; CDP-glucose; UDP-D-galacturonate; D-Mannose 1-phosphate; N-Acetyl-D-mannosamine; alpha-D-Glucose 6-phosphate; Pectin; Chitosan; UDP-L-arabinose; GDP-D-mannuronate; alpha-D-Galactose; Ferricytochrome b5; Ferrocytochrome b5; L-Fucose; UDP-N-acetylmuramate; N-Acetyl-D-galactosamine; UDP-N-acetyl-D-mannosamine; CDP-4-dehydro-6-deoxy-D-glucose; GDP-4-dehydro-6-deoxy-D-mannose; UDP-apiose; Chitobiose; CDP-abequose; UDP-L-rhamnose; GDP-L-galactose; 1,4-beta-D-Xylan; Arabinan; N-Acetylmuramate; GDP-6-deoxy-D-talose; L-Fucose 1-phosphate; GDP-6-deoxy-D-mannose; N-Glycoloyl-neuraminate; CDP-3,6-dideoxy-D-glucose; CDP-3,6-dideoxy-D-mannose; CMP-N-glycoloylneuraminate; UDP-alpha-D-galactofuranose; beta-L-Arabinose 1-phosphate; 1-Phospho-alpha-D-galacturonate; UDP-4-dehydro-6-deoxy-D-glucose; N-Acetyl-D-mannosamine 6-phosphate; CDP-4-dehydro-3,6-dideoxy-D-glucose; N-Acetyl-alpha-D-glucosamine 1-phosphate; UDP-N-acetyl-2-amino-2-deoxy-D-glucuronate; UDP-2-acetamido-4-dehydro-2,6-dideoxyglucose; UDP-2-acetamido-4-amino-2,4,6-trideoxy-alpha-D-glucose; UDP-N-acetyl-3-(1-carboxyvinyl)-D-glucosamine; D-Glucuronate 1-phosphate; D-Glucosaminide; alpha-D-Glucosamine 1-phosphate; UDP-N-acetyl-D-mannosaminouronate; N-Acetylneuraminate 9-phosphate; D-Galactosamine 6-phosphate; UDP-6-sulfoquinovose; UDP-N-acetyl-D-galactosaminuronic acid; GDP-L-gulose; UDP-L-Ara4N; UDP-L-Ara4FN; UDP-L-Ara4O; Undecaprenyl phosphate alpha-L-Ara4FN; Undecaprenyl phosphate alpha-L-Ara4N; alpha-D-Arabinopyranose 1-phosphate; N-Acetylmuramic acid 6-phosphate; GDP-D-arabinopyranose; CDP-4-dehydro-3,6-dideoxy-D-glucose epimer; CDP-ascarylose; UDP-4-keto-rhamnose; N-Acetyl-alpha-D-galactosamine 1-phosphate; UDP-L-arabinofuranose; UDP-2,3-diacetamido-2,3-dideoxy-alpha-D-glucuronate; UDP-2,3-diacetamido-2,3-dideoxy-alpha-D-mannuronate; 1,6-Anhydro-N-acetyl-beta-muramate; UDP-2-acetamido-2,6-dideoxy-beta-L-arabino-hexos-4-ulose; UDP-4-amino-4,6-dideoxy-N-acetyl-beta-L-altrosamine; UDP-2,4-bis(acetamido)-2,4,6-trideoxy-beta-L-altropyranose; 2,4-Bis(acetamido)-2,4,6-trideoxy-beta-L-altropyranose; Pseudaminic acid; CMP-pseudaminic acid; UDP-N,N'-diacetylbacillosamine; UDP-2-acetamido-3-amino-2,3-dideoxy-alpha-D-glucuronate; UDP-2-acetamido-2-deoxy-alpha-D-ribo-hex-3-uluronate; N,N'-Diacetyllegionaminate; CMP-N,N'-diacetyllegionaminate; 2,4-Diacetamido-2,4,6-trideoxy-D-mannopyranose; GDP-4-amino-4,6-dideoxy-alpha-D-mannose; GDP-4-acetamido-4,6-dideoxy-alpha-D-mannose; 3-Deoxy-D-glycero-D-galacto-non-2-ulopyranosonate; N-Acetylmuramic acid alpha-1-phosphate; 3-Deoxy-D-glycero-D-galacto-non-2-ulopyranosonate 9-phosphate; CMP-3-deoxy-D-glycero-D-galacto-non-2-ulopyranosonate; alpha-D-Galactosamine 1-phosphate

This pathway is Amino sugar and nucleotide sugar metabolism - Pectobacterium atrosepticum SCRI1043.
KEGG pathway eca00520
Class: Metabolism > Carbohydrate metabolism

Modules complete in this genome:
UDP-Glc biosynthesis, Glc => UDP-Glc (M00549)
UDP-Gal biosynthesis, Gal => UDP-Gal (M00554)
UDP-GlcNAc biosynthesis, prokaryotes, Fru-6P => UDP-GlcNAc (M00909)
UDP-MurNAc biosynthesis, Fru-6P => UDP-MurNAc (M00995)
GDP-Man biosynthesis, Fru-6P => GDP-Man (M01000)

Related pathways:
Glycolysis / Gluconeogenesis; Pentose and glucuronate interconversions; Fructose and mannose metabolism; Galactose metabolism; Ascorbate and aldarate metabolism; Starch and sucrose metabolism; Polyketide sugar unit biosynthesis; Acarbose and validamycin biosynthesis; Lipopolysaccharide biosynthesis; Peptidoglycan biosynthesis
